One subsystem of Rm1021_BL225C (diCenzo-GC/S_meliloti_pSymA_swapping), a genome-scale metabolic model of an organism or community that the file does not name: 44 reactions and 33 genes.
The model file names no subsystems; reactions are grouped by the subsystem or pathway that their identifiers have in BiGG, VMH, KEGG or MetaCyc, so a group may be only a fragment of its pathway.

1. 5-Aminolevulinate hydro-lyase(adding 5-aminolevulinate and, EC 4.2.1.24
   2 5-Aminolevulinate -> 2 H2O + H+ + Porphobilinogen  (cytoplasm)
   Genes: smc01766 or (smc01766)

2. Porphobilinogen ammonia-lyase (polymerizing), EC 2.5.1.61, 4.3.1.8
   H2O + 4 Porphobilinogen -> 4 NH3 + Hydroxymethylbilane  (cytoplasm)
   Genes: smc03231 or (smc03231)

3. Hydroxymethylbilane hydro-lyase(cyclizing), EC 4.2.1.75
   Hydroxymethylbilane <-> H2O + UroporphyrinogenIII  (cytoplasm)
   Genes: smc03232 or (smc03232)

4. S-Adenosyl-L-methionine:uroporphyrin-III C-methyltransferase, EC 2.1.1.107
   2 S-Adenosyl-L-methionine + UroporphyrinogenIII <-> 2 H+ + 2 S-Adenosyl-homocysteine + Precorrin 2  (cytoplasm)
   Genes: (smc01053 or Annotated_BL225C.CDS.5575 or smc04284) or ((smc01053 or smc04284))

5. S-Adenosyl-L-methionine:precorrin-4 C20-methyltransferase, EC 2.1.1.130
   H+ + S-Adenosyl-L-methionine + Precorrin 2 <-> S-Adenosyl-homocysteine + Precorrin 3A  (cytoplasm)
   Genes: smc03191 or (smc03191)

6. S-Adenosyl-L-methionine:1-precorrin-6Y C5,15-methyltransferase, EC 2.1.1.132
   2 S-Adenosyl-L-methionine + Precorrin 6B <-> 2 H+ + CO2 + 2 S-Adenosyl-homocysteine + Precorrin 8  (cytoplasm)
   Genes: (smc03188 or smc03188) or (smc03188 or smc03188)

7. S-Adenosyl-L-methionine:precorrin-3B C17-methyltransferase, EC 2.1.1.131
   S-Adenosyl-L-methionine + Precorrin 3B <-> 2 H+ + S-Adenosyl-homocysteine + Precorrin 4  (cytoplasm)
   Genes: (smc04285 or smc03190) or (smc04285 or smc03190)

8. S-adenosyl-L-methionine:precorrin-4 C11 methyltransferase, EC 2.1.1.133
   S-Adenosyl-L-methionine + Precorrin 4 <-> H+ + S-Adenosyl-homocysteine + Precorrin 5  (cytoplasm)
   Genes: smc03187 or (smc03187)

9. Precorrin 5 <=> Precorrin 6X, EC 2.1.1.152
   H2O + S-Adenosyl-L-methionine + Precorrin 5 <-> 2 H+ + S-Adenosyl-homocysteine + Acetate + Precorrin 6A  (cytoplasm)
   Genes: smc03194 or (smc03194)

10. precorrin-3B C17-methyltransferase, EC 2.1.1.131
   S-Adenosyl-L-methionine + Cobalt-precorrin 3 <-> H+ + S-Adenosyl-homocysteine + Cobalt-precorrin 4  (cytoplasm)
   Genes: (smc04285 or smc03190) or (smc04285 or smc03190)

11. cobalt-precorrin-4 methyltransferase, EC 2.1.1.133
   S-Adenosyl-L-methionine + Cobalt-precorrin 4 <-> S-Adenosyl-homocysteine + Cobalt-precorrin 5  (cytoplasm)
   Genes: smc03187 or (smc03187)

12. rxn07588, EC 2.1.1.-, 2.1.1.132
   S-Adenosyl-L-methionine + Cobalt-precorrin 6B <-> H+ + S-Adenosyl-homocysteine + Cobalt-precorrin 7  (cytoplasm)
   Genes: smc03188 or smc03188

13. rxn07589, EC 2.1.1.196
   S-Adenosyl-L-methionine + Cobalt-precorrin 7 <-> CO2 + S-Adenosyl-homocysteine + Cobalt-precorrin 8  (cytoplasm)
   Genes: smc03188 or smc03188

14. precorrin-8X methylmutase, EC 5.4.1.2, 5.4.99.60
   Cobalt-precorrin 8 <-> Cobyrinate  (cytoplasm)
   Genes: smc03192 or (smc03192)

15. rxn06979, EC 6.3.5.11
   2 H2O + 2 ATP + 2 L-Glutamine + Cobyrinate <-> 2 H+ + 2 Phosphate + 2 ADP + 2 L-Glutamate + Cob(II)yrinate diamide  (cytoplasm)
   Genes: smc04282 or smc04282

16. adenosylcobyric acid synthase (glutamine-hydrolysing), EC 6.3.5.10
   4 H2O + 4 ATP + 4 L-Glutamine + Adenosyl cobyrinate diamide <-> 4 H+ + 4 Phosphate + 4 ADP + 4 L-Glutamate + Adenosylcobyric acid  (cytoplasm)
   Genes: smc04309 or smc04309

17. adenosylcobyric acid:(R)-1-aminopropan-2-yl phosphate ligase, EC 6.3.1.10
   ATP + Adenosylcobyric acid + (R)-1-Aminopropan-2-yl phosphate <-> 2 H+ + Phosphate + ADP + Adenosyl cobinamide phosphate  (cytoplasm)
   Genes: smc04279 or smc04279

18. Adenosyl cobinamide kinase, EC 2.7.1.156
   ATP + Adenosyl cobinamide <-> H+ + ADP + Adenosyl cobinamide phosphate  (cytoplasm)
   Genes: smc04305 or (smc04305)

19. Adenosyl cobinamide phosphate guanyltransferase, EC 2.7.7.62
   H+ + GTP + Adenosyl cobinamide phosphate <-> PPi + Adenosylcobinamide-GDP  (cytoplasm)
   Genes: smc04305 or (smc04305)

20. Adenosylcobalamin 5'-phosphate synthase, EC 2.7.8.26
   alpha-Ribazole + Adenosylcobinamide-GDP <-> Calomide + GMP  (cytoplasm)
   Genes: smc04215 or smc04215

21. cob(I)alamin adenosyltransferase, EC 2.5.1.17
   ATP + Cbl <-> Calomide + Triphosphate  (cytoplasm)
   Genes: (smc04302 or smc00731) or ((smc04302 or smc00731))

22. ATP:cob(I)yrinic acid-a,c-diamide Cobeta-adenosyltransferase, EC 2.5.1.17
   ATP + Cob(I)yrinate diamide <-> Triphosphate + Adenosyl cobyrinate diamide  (cytoplasm)
   Genes: (smc04302 or smc00731) or ((smc04302 or smc00731))

23. ATP:cobinamide Cobeta-adenosyltransferase, EC 2.5.1.17
   ATP + Cobinamide <-> Triphosphate + Adenosyl cobinamide  (cytoplasm)
   Genes: (smc04302 or smc00731) or ((smc04302 or smc00731))

24. rxn04413, EC 2.7.1.156
   GTP + Adenosyl cobinamide <-> H+ + GDP + Adenosyl cobinamide phosphate  (cytoplasm)
   Genes: smc04305 or (smc04305)

25. adenosylcobyric acid:(R)-1-aminopropan-2-ol ligase (ADP-forming), EC 6.3.1.10
   ATP + Adenosylcobyric acid + 1-Aminopropan-2-ol <-> H+ + Phosphate + ADP + Adenosyl cobinamide  (cytoplasm)
   Genes: smc04279 or smc04279

26. cobaltochelatase, EC 6.6.1.2
   Co2+ + H2O + ATP + Hydrogenobyrinate diamide <-> 2 H+ + Phosphate + ADP + Cob(II)yrinate diamide  (cytoplasm)
   Genes: (smc00701 or smc00700) or ((smc00701 or smc00700))

27. cob(II)yrinic acid-a,c-diamide:FMN oxidoreductase, EC 1.16.8.1
   FMNH2 + 2 Cob(II)yrinate diamide <-> 2 H+ + FMN + 2 Cob(I)yrinate diamide  (cytoplasm)
   Genes: smc00166 or (smc00166)

28. rxn07586, EC 3.7.1.12
   H2O + Cobalt-precorrin 5 <-> H+ + Acetaldehyde + Cobalt-precorrin 5B  (cytoplasm)
   Genes: smc04285 or smc04285

29. precorrin-6Y:NADP+ oxidoreductase, EC 1.3.1.54
   NADP + Precorrin 6B <-> NADPH + H+ + Precorrin 6A  (cytoplasm)
   Genes: smc03189 or smc03189

30. Precorrin 8X 11,12-methylmutase, EC 5.4.1.2, 5.4.99.61
   H+ + Precorrin 8 <-> Hydrogenobyrinate  (cytoplasm)
   Genes: smc03192 or (smc03192)

31. S-Adenosyl-L-methionine:uroporphyrin-III C-methyltransferase, EC 1.3.1.76
   NAD + Precorrin 2 <-> NADH + H+ + Sirohydrochlorin  (cytoplasm)
   Genes: ((smc01053 or Annotated_BL225C.CDS.5575 or smc04284) or (smc01053 or Annotated_BL225C.CDS.5575)) or (((smc01053 or smc04284) or (smc01053)))

32. S-Adenosyl-L-methionine:uroporphyrin-III C-methyltransferase, EC 4.99.1.4
   2 H+ + Siroheme <-> Fe2+ + Sirohydrochlorin  (cytoplasm)
   Genes: (smc01053 or Annotated_BL225C.CDS.5575) or ((smc01053))

33. Protoporphyrin ferro-lyase, EC 4.99.1.1
   Fe2+ + Protoporphyrin <-> 2 H+ + Heme  (cytoplasm)
   Genes: smc04019 or (smc04019)

34. Heme O synthase, EC 2.5.1.-
   H2O + Heme + Farnesyldiphosphate <-> PPi + hemeO  (cytoplasm)
   Genes: smc00450 or (smc00450)

35. Uroporphyrinogen-III carboxy-lyase, EC 4.1.1.37
   4 H+ + UroporphyrinogenIII <-> 4 CO2 + CoproporphyrinogenIII  (cytoplasm)
   Genes: smc02794 or (smc02794)

36. Coproporphyrinogen:oxygen oxidoreductase(decarboxylating), EC 1.3.3.3
   2 H+ + O2 + CoproporphyrinogenIII <-> 2 H2O + 2 CO2 + ProtoporphyrinogenIX  (cytoplasm)
   Genes: smc00180 or (smc00180)

37. Protoporphyrinogen-IX:oxygen oxidoreductase, EC 1.3.3.4
   3 O2 + 2 ProtoporphyrinogenIX -> 6 H2O + 2 Protoporphyrin  (cytoplasm)
   Genes: unknown gene

38. coproporphyrinogen-III:S-adenosyl-L-methionine, EC 1.3.98.3, 1.3.99.22
   2 S-Adenosyl-L-methionine + CoproporphyrinogenIII <-> 2 CO2 + 2 L-Methionine + ProtoporphyrinogenIX + 2 5'-Deoxyadenosine  (cytoplasm)
   Genes: Annotated_BL225C.CDS.11700 or False

39. Nicotinate-nucleotide:dimethylbenzimidazole, EC 2.4.2.21
   Nicotinate ribonucleotide + Dimethylbenzimidazole <-> H+ + Niacin + alpha-Ribazole 5'-phosphate  (cytoplasm)
   Genes: smc04214 or (smc04214)

40. alpha-ribazole 5-phosphate phosphatase, EC 3.1.3.73
   H2O + alpha-Ribazole 5'-phosphate -> H+ + Phosphate + alpha-Ribazole  (cytoplasm)
   Genes: unknown gene

41. Uroporphyrinogen I carboxy-lyase, EC 4.1.1.37
   4 H+ + UroporphyrinogenI <-> 4 CO2 + CoproporphyrinogenI  (cytoplasm)
   Genes: smc02794 or (smc02794)

42. precorrin-6A reductase, EC 1.3.1.54
   NADPH + H+ + Cobalt-precorrin 6 <-> NADP + Cobalt-precorrin 6B  (cytoplasm)
   Genes: smc03189 or smc03189

43. L-threonine-O-3-phosphate carboxy-lyase, EC 4.1.1.81
   H+ + L-Threonine phosphate -> CO2 + (R)-1-Aminopropan-2-yl phosphate  (cytoplasm)
   Genes: smc04281 or (smc04281)

44. L-Glutamyl-tRNA(Glu) synthetase, EC 6.1.1.17, 6.1.1.24
   tRNA-Glu + H+ + ATP + L-Glutamine -> PPi + AMP + L-Glutamyl-tRNA-Glu  (cytoplasm)
   Genes: smc03172 or smc03172

Genes: smc01766, smc03231, smc04019, smc01053, Annotated_BL225C.CDS.5575, smc03232, smc04284, smc02794, smc00180, smc03191, smc04214, smc03188, smc03189, smc03192, smc04285, smc03190, smc03187, smc03194, smc04302, smc00731, smc04305, smc04215, smc04309, smc04279, smc04281, Annotated_BL225C.CDS.11700, False, smc03172, smc04282, smc00450, smc00701, smc00700, smc00166

Subsystem: Porphyrin and chlorophyll metabolism